A KEGG organism pathway
Organism: Pseudomonas sp. ML2-2023-3 (Prokaryotes > Bacteria > other Gammaproteobacteria > Pseudomonas)
The steps and any description are KEGG's general ones. This genome's genes are matched to them by orthology.
Only part of this genome's gene assignments is listed here.

## Reaction sequence 1 (genes listed for only part of it)
Step 1: D-Glucose 1-phosphate => dTDP-glucose. dTTP + D-Glucose 1-phosphate <=> Diphosphate + dTDP-glucose (R02328, EC 2.7.7.24). Catalysed by glucose-1-phosphate thymidylyltransferase: rfbA (V6P94_11590), rfbA (V6P94_11930).
Step 2: dTDP-glucose => dTDP-4-oxo-6-deoxy-D-glucose. dTDP-glucose <=> dTDP-4-oxo-6-deoxy-D-glucose + H2O (R06513, EC 4.2.1.46). Catalysed by dTDP-glucose 4,6-dehydratase: rfbB (V6P94_02115), rfbB (V6P94_11935).
Step 3: dTDP-4-oxo-6-deoxy-D-glucose <=> dTDP-4-dehydro-beta-L-rhamnose (R06514, EC 5.1.3.13). Catalysed by dTDP-4-dehydrorhamnose 3,5-epimerase: rfbC (V6P94_11595), rfbC (V6P94_11925).
Step 4: dTDP-4-dehydro-beta-L-rhamnose => dTDP-L-rhamnose. Reaction R02777.

Name of this pathway: Polyketide sugar unit biosynthesis - Pseudomonas sp. ML2-2023-3
KEGG pathway psml00523
Class: Metabolism > Metabolism of terpenoids and polyketides

## Modules complete in this genome
- dTDP-L-Rha biosynthesis, Glc-1P => dTDP-L-Rha (M00793)
